A KEGG organism pathway
Organism: Lactobacillus helveticus DPC 4571 (Prokaryotes > Bacteria > Bacilli > Lactobacillus)
Genes are placed on KEGG's reference pathway by orthology. The organism may not use every step.

[Reaction sequence 1]
1) Acetyl-CoA <=> Acetyl phosphate. Acetyl-CoA + Orthophosphate <=> CoA + Acetyl phosphate (R00230, EC 2.3.1.8). Catalysed by phosphate acetyltransferase: lhv_0749.
2) Acetyl phosphate <=> Acetate. ATP + Acetate <=> ADP + Acetyl phosphate (R00315, EC 2.7.2.1). Catalysed by acetate kinase: lhv_0497, lhv_0785, lhv_2003.

[Further reactions]
* Phosphoenolpyruvate => Oxaloacetate. Orthophosphate + Oxaloacetate <=> H2O + Phosphoenolpyruvate + CO2 (R00345, EC 4.1.1.31). Catalysed by phosphoenolpyruvate carboxylase: lhv_1193.
* Phosphoenolpyruvate => Pyruvate. ATP + Pyruvate <=> ADP + Phosphoenolpyruvate (R00200, EC 2.7.1.40). Catalysed by pyruvate kinase: lhv_1050.
* Acetyl phosphate => Acetate. Acetyl phosphate + H2O <=> Acetate + Orthophosphate (R00317, EC 3.6.1.7). Catalysed by acylphosphatase: lhv_1584.
* Acetyl-CoA => Acetoacetyl-CoA. 2 Acetyl-CoA <=> CoA + Acetoacetyl-CoA (R00238, EC 2.3.1.9). Catalysed by acetyl-CoA C-acetyltransferase: lhv_0661.
* Acetyl-CoA => Malonyl-CoA. ATP + Acetyl-CoA + HCO3- <=> ADP + Orthophosphate + Malonyl-CoA (R00742, EC 6.4.1.2). Catalysed by acetyl-CoA carboxylase, biotin carboxylase subunit: lhv_1925; acetyl-CoA carboxylase carboxyl transferase subunit alpha: lhv_1923; acetyl-CoA carboxylase carboxyl transferase subunit beta: lhv_1924; acetyl-CoA carboxylase biotin carboxyl carrier protein: lhv_1927.
* (R)-Lactate <=> Pyruvate. (R)-Lactate + NAD+ <=> Pyruvate + NADH + H+ (R00704, EC 1.1.1.28). Catalysed by D-lactate dehydrogenase: lhv_0064.
* Phosphoenolpyruvate => Pyruvate. Nucleoside triphosphate + Pyruvate <=> NDP + Phosphoenolpyruvate (R02320, EC 2.7.1.40). Catalysed by pyruvate kinase: lhv_1050.
* (S)-Malate <=> Fumarate. (S)-Malate <=> Fumarate + H2O (R01082, EC 4.2.1.2). Catalysed by fumarate hydratase, class II: lhv_0968.
* (S)-Lactate <=> Pyruvate. (S)-Lactate + NAD+ <=> Pyruvate + NADH + H+ (R00703, EC 1.1.1.27). Catalysed by L-lactate dehydrogenase: lhv_0289, lhv_0978, lhv_1578.

[Compounds on the reference map, across all species]
Pyruvate; Acetyl-CoA; Acetate; Oxaloacetate; Formate; Thiamin diphosphate; Phosphoenolpyruvate; Malonyl-CoA; Acetaldehyde; Glycerone phosphate; (S)-Malate; (S)-Lactate; Acetyl phosphate; (R)-Lactate; Acetoacetyl-CoA; (S)-Lactaldehyde; Methylglyoxal; Propane-1,2-diol; (R)-Lactaldehyde; (R)-2-Hydroxybutane-1,2,4-tricarboxylate; (R)-2-Ethylmalate; alpha-Isopropylmalate; Acetylenedicarboxylate; (R)-S-Lactoylglutathione; 2-Hydroxyethylenedicarboxylate; 2-(alpha-Hydroxyethyl)thiamine diphosphate; Acetyl adenylate; 2-Propylmalate; Lactaldehyde; Enzyme N6-(lipoyl)lysine

This pathway is Pyruvate metabolism - Lactobacillus helveticus DPC 4571.
KEGG pathway lhe00620
Class: Metabolism > Carbohydrate metabolism

[Modules complete in this genome]
* Phosphate acetyltransferase-acetate kinase pathway, acetyl-CoA => acetate (M00579)
